One subsystem of BPE_RA7 (Devlin-Moyer/macaw), a genome-scale metabolic model of an organism or community that the file does not name: 4 reactions and 6 genes.

- ATP + hydrogencarbonate + pyruvate -> ADP + oxaloacetate + H+ + phosphate in the system. pyruvate carboxylase (EC 6.4.1.1), encoded by BP0889.
- acetyl-CoA + oxaloacetate + H2O -> citrate + CoA + H+ in the system. citrate synthase; (EC 2.3.3.16, 2.3.3.1), encoded by BP2358.
- citrate <-> cis-aconitate + H2O in the system. aconitase;citrate hydro-lyase (cis-aconitate-forming);aconitate hydratase;citrate dehydratase;Cytoplasmic aconitate hydratase, encoded by BP2014 or BP2021 or BP2369.
- cis-aconitate + H+ -> CO2 + itaconate in the system. cis-aconitate decarboxylase (EC 4.1.1.6), encoded by BP3842.

Subsystem: itaconate biosynthesis